Lactobacillus plantarum strain P22 (Tjmoutinho/Lactobacillus): Porphyrin and chlorophyll metabolism
Organism: Lactiplantibacillus plantarum
17 reactions and 4 genes.
The model file names no subsystems; reactions are grouped by the subsystem or pathway that their identifiers have in BiGG, VMH, KEGG or MetaCyc, so a group may be only a fragment of its pathway.

1. L-Glutamate:tRNA(Glu) ligase (AMP-forming) (rxn06937_c), EC 6.1.1.17, 6.1.1.24
   ATP + L-Glutamate + tRNA-Glu -> PPi + AMP + H+ + L-Glutamyl-tRNA-Glu  (cytosol)
   Genes: 1590_._325_._peg_._249

2. precorrin-8X methylmutase (rxn04052_c), EC 5.4.1.2, 5.4.99.60
   2 H+ + Cobalt-precorrin 8 <-> Cobyrinate  (cytosol)
   Genes: 1590_._325_._peg_._161

3. Precorrin 8X 11,12-methylmutase (rxn03512_c), EC 5.4.1.2, 5.4.99.61
   3 H+ + Precorrin 8 <-> Hydrogenobyrinate  (cytosol)
   Genes: 1590_._325_._peg_._161

4. protoheme ferro-lyase (protoporphyrin-forming) (rxn00224_c), EC 4.99.1.1
   Protoporphyrin + Fe2+ <-> Heme + 2 H+  (cytosol)
   Genes: 1590_._325_._peg_._3017

5. Protoporphyrinogen-IX:oxygen oxidoreductase (rxn02304_c), EC 1.3.3.4
   6 H2O + 2 Protoporphyrin -> 3 O2 + 2 ProtoporphyrinogenIX  (cytosol)

6. Coproporphyrinogen:oxygen oxidoreductase(decarboxylating) (rxn02303_c), EC 1.3.3.3
   2 H2O + 2 CO2 + ProtoporphyrinogenIX -> O2 + 2 H+ + CoproporphyrinogenIII  (cytosol)

7. Uroporphyrinogen-III carboxy-lyase (rxn02288_c), EC 4.1.1.37
   4 CO2 + CoproporphyrinogenIII -> 4 H+ + UroporphyrinogenIII  (cytosol)

8. S-Adenosyl-L-methionine:uroporphyrin-III C-methyltransferase (rxn02287_c), EC 2.1.1.107
   2 S-Adenosyl-L-methionine + UroporphyrinogenIII -> 2 S-Adenosyl-homocysteine + H+ + Precorrin 2  (cytosol)

9. S-Adenosyl-L-methionine:uroporphyrin-III C-methyltransferase (rxn02774_c), EC 1.3.1.76
   NAD + Precorrin 2 -> NADH + 2 H+ + Sirohydrochlorin  (cytosol)

10. S-Adenosyl-L-methionine:uroporphyrin-III C-methyltransferase (rxn02056_c), EC 4.99.1.4
   Sirohydrochlorin + Fe2+ -> 2 H+ + Siroheme  (cytosol)

11. ATP:cobinamide Cobeta-adenosyltransferase (rxn05029_c), EC 2.5.1.17
   ATP + H+ + Cobinamide -> Triphosphate + Adenosyl cobinamide  (cytosol)

12. Adenosyl cobinamide kinase (rxn03536_c), EC 2.7.1.156
   ATP + Adenosyl cobinamide <-> ADP + H+ + Adenosyl cobinamide phosphate  (cytosol)
   Genes: 1590_._325_._peg_._708

13. rxn04413 (rxn04413_c), EC 2.7.1.156
   GTP + Adenosyl cobinamide <-> GDP + H+ + Adenosyl cobinamide phosphate  (cytosol)
   Genes: 1590_._325_._peg_._708

14. Adenosyl cobinamide phosphate guanyltransferase (rxn03537_c), EC 2.7.7.62
   GTP + Adenosyl cobinamide phosphate -> PPi + H+ + Adenosylcobinamide-GDP  (cytosol)

15. Adenosylcobalamin 5'-phosphate synthase (rxn03538_c), EC 2.7.8.26
   alpha-Ribazole + Adenosylcobinamide-GDP -> H+ + GMP + Calomide  (cytosol)

16. Nicotinate-nucleotide:dimethylbenzimidazole phospho-D-ribosyltransferase (rxn02897_c), EC 2.4.2.21
   Nicotinate ribonucleotide + Dimethylbenzimidazole -> H+ + Niacin + alpha-Ribazole 5'-phosphate  (cytosol)

17. alpha-ribazole 5-phosphate phosphatase (rxn03150_c), EC 3.1.3.73
   H2O + alpha-Ribazole 5'-phosphate -> Phosphate + alpha-Ribazole  (cytosol)